1262887.0 (lanl/friendlyNets): Purine metabolism
Organism: Eubacterium sp. CAG:252
51 reactions and 38 genes.
The model file names no subsystems; reactions are grouped by the subsystem or pathway that their identifiers have in BiGG, VMH, KEGG or MetaCyc, so a group may be only a fragment of its pathway.

- XTP + H2O -> XMP + PPi + 2 H+ in the cytosol. XTP pyrophosphohydrolase (EC 3.6.1.-, 3.6.1.19, 3.6.1.66), encoded by CDB69340.1.
- H2O + NAD + IMP <-> NADH + H+ + XMP in the cytosol. IMP:NAD+ oxidoreductase (EC 1.1.1.205), encoded by CDB67731.1 or CDB69409.1.
- ATP + NH3 + XMP -> PPi + AMP + 3 H+ + GMP in the cytosol. Xanthosine-5'-phosphate:ammonia ligase (AMP-forming) (EC 6.3.4.1, 6.3.5.2), no gene assigned.
- ATP + H+ + GMP <-> ADP + GDP in the cytosol. ATP:GMP phosphotransferase (EC 2.7.4.8), encoded by CDB68115.1 or CDB68441.1.
- Guanosine 3',5'-bis(diphosphate) + H2O -> PPi + GDP in the cytosol. guanosine-3',5'-bis(diphosphate) 3'-diphosphohydrolase (EC 3.1.7.2), encoded by CDB67326.1.
- ITP + H2O -> PPi + 2 H+ + IMP in the cytosol. Inosine 5'-triphosphate pyrophosphohydrolase (EC 3.6.1.-, 3.6.1.19, 3.6.1.8), encoded by CDB69340.1.
- GTP + L-Aspartate + IMP -> Phosphate + GDP + 2 H+ + Adenylosuccinate in the cytosol. IMP:L-aspartate ligase (GDP-forming) (EC 6.3.4.4), encoded by CDB67698.1 or CDB67218.1.
- Adenylosuccinate <-> AMP + Fumarate in the cytosol. N6-(1,2-dicarboxyethyl)AMP AMP-lyase (fumarate-forming) (EC 4.3.2.2), encoded by CDB69231.1 or CDB69231.1.
- SAICAR <-> H+ + Fumarate + AICAR in the cytosol. 1-(5'-Phosphoribosyl)-5-amino-4-(N-succinocarboxamide)-imidazole AMP-lyase (EC 4.3.2.2), encoded by CDB69231.1.
- AICAR + PPi + H+ <-> 5-Amino-4-imidazolecarboxyamide + PRPP in the cytosol. 1-(5'-Phosphoribosyl)-5-amino-4-imidazolecarboxamide:pyrophosphate phosphoribosyltransferase (EC 2.4.2.7), encoded by CDB68609.1.
- PRPP + HYXN -> PPi + IMP + H+ in the cytosol. IMP:diphosphate phospho-D-ribosyltransferase (EC 2.4.2.8), encoded by CDB67244.1.
- H2O + IMP <-> FAICAR in the cytosol. IMP 1,2-hydrolase (decyclizing) (EC 2.1.2.3, 3.5.4.10), encoded by CDB67918.1.
- 10-Formyltetrahydrofolate + AICAR <-> Tetrahydrofolate + FAICAR in the cytosol. 10-Formyltetrahydrofolate:5'-phosphoribosyl-5-amino-4-imidazolecarboxamide formyltransferase (EC 2.1.2.3), encoded by CDB67917.1.
- 10-Formyltetrahydrofolate + GAR <-> H+ + Tetrahydrofolate + N-Formyl-GAR in the cytosol. 10-Formyltetrahydrofolate:5'-phosphoribosylglycinamide formyltransferase (EC 2.1.2.2), encoded by CDB67530.1.
- H2O + ATP + L-Glutamine + N-Formyl-GAR -> ADP + Phosphate + L-Glutamate + H+ + 5'-Phosphoribosylformylglycinamidine in the cytosol. 5'-Phosphoribosylformylglycinamide:L-glutamine amido-ligase (ADP-forming) (EC 6.3.5.3), encoded by CDB67512.1 and CDB67512.1.
- 5'-Phosphoribosylformylglycinamidine + ATP -> AIR + ADP + Phosphate + H+ in the cytosol. 2-(Formamido)-N1-(5-phosphoribosyl)acetamidine cyclo-ligase (ADP-forming) (EC 6.3.3.1), encoded by CDB67531.1.
- PRPP + Adenine -> PPi + AMP + H+ in the cytosol. AMP:diphosphate phospho-D-ribosyltransferase (EC 2.4.2.7, 2.4.2.8), encoded by CDB68609.1.
- H2O + L-Glutamine + PRPP -> 5-Phosphoribosylamine + PPi + L-Glutamate + H+ in the cytosol. 5-phosphoribosylamine:diphosphate phospho-alpha-D-ribosyltransferase (glutamate-amidating) (EC 2.4.2.14), encoded by CDB69228.1.
- ATP + Glycine + 5-Phosphoribosylamine -> ADP + Phosphate + H+ + GAR in the cytosol. 5-Phospho-D-ribosylamine:glycine ligase (ADP-forming) (EC 6.3.4.13), encoded by CDB67529.1.
- PRPP + Guanine -> PPi + H+ + GMP in the cytosol. GMP:diphosphate 5-phospho-alpha-D-ribosyltransferase (EC 2.4.2.22, 2.4.2.7, 2.4.2.8), encoded by CDB67244.1.
- PRPP + XAN -> PPi + H+ + XMP in the cytosol. XMP:pyrophosphate phosphoribosyltransferase (EC 2.4.2.22, 2.4.2.8), encoded by CDB67629.1.
- ATP + AMP + H+ <-> 2 ADP in the cytosol. ATP:AMP phosphotransferase (EC 2.7.4.3), encoded by CDB68958.1.
- GTP + trdrd -> H2O + dGTP + trdox in the cytosol. 2'-Deoxyguanosine 5'-triphosphate:oxydized-thioredoxin 2'-oxidoreductase (EC 1.17.4.2), encoded by CDB69458.1.
- dGTP + Pyruvate <-> dGDP + Phosphoenolpyruvate + H+ in the cytosol. dGTP:pyruvate 2-O-phosphotransferase (EC 2.7.1.40), encoded by CDB68448.1.
- Pyruvate + dATP <-> Phosphoenolpyruvate + H+ + dADP in the cytosol. dATP:pyruvate 2-O-phosphotransferase (EC 2.7.1.40), encoded by CDB68448.1.
- dAMP + ATP + H+ <-> ADP + dADP in the cytosol. ATP:dAMP phosphotransferase (EC 2.7.4.11, 2.7.4.3), encoded by CDB68958.1.
- dGMP + ATP + H+ <-> ADP + dGDP in the cytosol. ATP:(d)GMP phosphotransferase (EC 2.7.4.12, 2.7.4.8), encoded by CDB68441.1.
- H2O + dGTP <-> Deoxyguanosine + Triphosphate in the cytosol. dGTP triphosphohydrolase (EC 3.1.5.1), encoded by CDB69383.1.
- Phosphate + Deoxyguanosine <-> Guanine + deoxyribose-1-phosphate in the cytosol. Deoxyguanosine:orthophosphate ribosyltransferase (EC 2.4.2.1, 2.4.2.4), encoded by CDB68610.1.
- Guanosine + Phosphate <-> Guanine + Ribose 1-phosphate in the cytosol. guanosine:phosphate alpha-D-ribosyltransferase (EC 2.4.2.1, 2.4.2.15), encoded by CDB68610.1.
- Inosine + Phosphate <-> Ribose 1-phosphate + HYXN in the cytosol. inosine:phosphate alpha-D-ribosyltransferase (EC 2.4.2.1, 2.4.2.15), encoded by CDB68610.1.
- Deoxyinosine + Phosphate <-> HYXN + deoxyribose-1-phosphate in the cytosol. Deoxyinosine:orthophosphate ribosyltransferase (EC 2.4.2.1, 2.4.2.4), encoded by CDB68610.1.
- Deoxyadenosine + Phosphate <-> Adenine + deoxyribose-1-phosphate in the cytosol. Deoxyadenosine:orthophosphate ribosyltransferase (EC 2.4.2.1), encoded by CDB68610.1.
- Adenosine + Phosphate <-> Adenine + Ribose 1-phosphate in the cytosol. Adenosine:phosphate alpha-D-ribosyltransferase (EC 2.4.2.1), encoded by CDB68610.1.
- Xanthosine + Phosphate <-> XAN + Ribose 1-phosphate in the cytosol. Xanthosine:orthophosphate ribosyltransferase (EC 2.4.2.-, 2.4.2.1), encoded by CDB68610.1.
- AppppA + H2O <-> ATP + AMP + H+ in the cytosol. P1,P4-bis(5'-adenosyl)-tetraphosphate adenylohydrolase (EC 3.6.1.17, 3.6.1.61), encoded by CDB68593.1.
- 5-phosphoribosyl-5-carboxyaminoimidazole <-> 5'-Phosphoribosyl-4-carboxy-5-aminoimidazole in the cytosol. 5-carboxyamino-1-(5-phospho-D-ribosyl)imidazole carboxymutase (EC 5.4.99.18), encoded by CDB67532.1.
- 5'-Phosphoribosyl-4-carboxy-5-aminoimidazole + ATP + L-Aspartate -> SAICAR + ADP + Phosphate + H+ in the cytosol. 1-(5-Phosphoribosyl)-5-amino-4-carboxyimidazole:L-aspartate ligase (ADP-forming) (EC 6.3.2.6), encoded by CDB69227.1.
- ADPribose + H2O -> AMP + 2 H+ + ribose-5-phosphate in the cytosol. ADPribose ribophosphohydrolase (EC 3.6.1.-, 3.6.1.13, 3.6.1.21), encoded by CDB68417.1.
- ATP + Sulfate -> PPi + APS in the cytosol. ATP:sulfate adenylyltransferase (EC 2.7.7.4), encoded by CDB67609.1 or CDB67608.1.
- Pyruvate + GTP -> GDP + Phosphoenolpyruvate + H+ in the cytosol. GTP:pyruvate 2-O-phosphotransferase (EC 2.7.1.40), encoded by CDB68448.1.
- ATP + GTP -> Guanosine 5'-triphosphate,3'-diphosphate + AMP + 2 H+ in the cytosol. ATP:GTP 3'-diphosphotransferase (EC 2.7.6.5), encoded by CDB67326.1 or CDB68696.1 or CDB68828.1.
- H2O + GTP -> Phosphate + GDP + H+ in the cytosol. GTP phosphohydrolase (vesicle-releasing) (EC 3.6.1.15, 3.6.1.5, 3.6.5.1), encoded by CDB69223.1.
- GDP + trdrd -> H2O + dGDP + trdox in the cytosol. 2'-Deoxyguanosine 5'-diphosphate:oxidized-thioredoxin 2'-oxidoreductase (EC 1.17.4.1), encoded by CDB69030.1 or CDB68341.1 or CDB67225.1.
- ATP + CO2 + NH3 <-> ADP + 2 H+ + Carbamoylphosphate in the cytosol. ATP:carbamate phosphotransferase (EC 2.7.2.2), encoded by CDB69210.1.
- dITP + H2O -> dIMP + PPi + 2 H+ in the cytosol. 2'-Deoxyinosine-5'-triphosphate pyrophosphohydrolase (EC 3.6.1.-, 3.6.1.19), encoded by CDB69340.1.
- H2O + H+ + Deoxyadenosine -> NH3 + Deoxyinosine in the cytosol. Deoxyadenosine aminohydrolase (EC 3.5.4.4), encoded by CDB68933.1.
- H2O + H+ + Adenosine -> NH3 + Inosine in the cytosol. Adenosine aminohydrolase (EC 3.5.4.4), encoded by CDB68933.1.
- ATP + trdrd -> H2O + dATP + trdox in the cytosol. 2'-Deoxyadenosine 5'-triphosphate:oxydized-thioredoxin 2'-oxidoreductase (EC 1.17.4.2), encoded by CDB69458.1.
- 5-Hydroxy-2-oxo-4-ureido-2,5-dihydro-1H-imidazole-5-carboxylate -> (R)-Allantoin + CO2 in the cytosol. rxn04457, no gene assigned.
- ATP + GDP -> ADP + GTP in the cytosol. ATP:GDP phosphotransferase (EC 2.7.4.6), no gene assigned.

Genes: CDB67244.1, CDB68610.1, CDB69231.1, CDB68609.1, CDB69340.1, CDB67326.1, CDB68958.1, CDB68448.1, CDB69458.1, CDB69228.1, CDB67698.1, CDB67218.1, CDB69383.1, CDB68441.1, CDB68593.1, CDB69227.1, CDB67629.1, CDB67918.1, CDB67532.1, CDB68417.1, CDB67529.1, CDB67609.1, CDB67608.1, CDB68696.1, CDB68828.1, CDB67531.1, CDB67917.1, CDB67731.1, CDB69409.1, CDB69223.1, CDB67512.1, CDB69030.1, CDB68341.1, CDB67225.1, CDB69210.1, CDB67530.1, CDB68933.1, CDB68115.1